# Cardiolipin Biosynthesis CL(18:2(9Z,12Z)/18:4(6Z,9Z,12Z,15Z)/14:0/18:2(9Z,12Z)) (PW301304)

Organism: Mus musculus
Category: Metabolic
Propagated by homology from PW219468

## Summary
Cardiolipin (CL) is an important component of the inner mitochondrial membrane where it constitutes about 20% of the total lipid composition. It is essential for the optimal function of numerous enzymes that are involved in mitochondrial energy metabolism (Wikipedia). Cardiolipin biosynthesis occurs mainly in the mitochondria, but there also exists an alternative synthesis route for CDP-diacylglycerol that takes place in the endoplasmic reticulum. This second route may supplement this pathway. All membrane-localized enzymes are coloured dark green in the image. First, dihydroxyacetone phosphate (or glycerone phosphate) from glycolysis is used by the cytosolic enzyme glycerol-3-phosphate dehydrogenase [NAD(+)] to synthesize sn-glycerol 3-phosphate. Second, the mitochondrial outer membrane enzyme glycerol-3-phosphate acyltransferase esterifies an acyl-group to the sn-1 position of sn-glycerol 3-phosphate to form 1-acyl-sn-glycerol 3-phosphate (lysophosphatidic acid or LPA). Third, the enzyme 1-acyl-sn-glycerol-3-phosphate acyltransferase converts LPA into phosphatidic acid (PA or 1,2-diacyl-sn-glycerol 3-phosphate) by esterifying an acyl-group to the sn-2 position of the glycerol backbone. PA is then transferred to the inner mitochondrial membrane to continue cardiolipin synthesis. Fourth, magnesium-dependent phosphatidate cytidylyltransferase catalyzes the conversion of PA into CDP-diacylglycerol. Fifth, CDP-diacylglycerol--glycerol-3-phosphate 3-phosphatidyltransferase synthesizes phosphatidylglycerophosphate (PGP). Sixth, phosphatidylglycerophosphatase and protein-tyrosine phosphatase dephosphorylates PGP to form phosphatidylglycerol (PG). Last, cardiolipin synthase catalyzes the synthesis of cardiolipin by transferring a phosphatidyl group from a second CDP-diacylglycerol to PG. It requires a divalent metal cation cofactor.

## Reactions among these elements
1. Dihydroxyacetone phosphate + NADH => Glycerol 3-phosphate + NAD; catalyst: Glycerol-3-phosphate dehydrogenase [NAD(+)], cytoplasmic (Gpd1)
2. Linoleoyl-CoA + Glycerol 3-phosphate => Coenzyme A + LysoPA(18:2(9Z,12Z)/0:0); catalyst: Glycerol-3-phosphate acyltransferase (Gpam), glycerol-3-phosphate acyltransferase
3. LysoPA(18:2(9Z,12Z)/0:0) + Stearidonoyl-CoA => Coenzyme A + PA(18:2(9Z,12Z)/18:4(6Z,9Z,12Z,15Z)); catalyst: 1-Acyl-sn-glycerol-3-phosphate acyltransferase epsilon

## Proteins
Glycerol-3-phosphate dehydrogenase [NAD(+)], cytoplasmic (Gpd1, P13707); Glycerol-3-phosphate dehydrogenase [NAD(+)], cytoplasmic (Gpd1, Q5DTS5); 1-Acyl-sn-glycerol-3-phosphate acyltransferase epsilon (Agpat5, Q9D1E8); 1-acyl-sn-glycerol-3-phosphate acyltransferase epsilon (Agpat5, Q8CGN6); Phosphatidate cytidylyltransferase 2 (Cds2, Q99L43); Phosphatidate cytidylyltransferase 2 (Cds2, Q6NSU1); CDP-diacylglycerol--glycerol-3-phosphate 3-phosphatidyltransferase, mitochondrial (Pgs1, Q8BHF7); CDP-diacylglycerol--glycerol-3-phosphate 3-phosphatidyltransferase, mitochondrial (Pgs1, Q8R4R7); Phosphatidylglycerophosphatase and protein-tyrosine phosphatase 1 (Ptpmt1, Q66GT5); Phosphatidylglycerophosphatase and protein-tyrosine phosphatase 1 (Ptpmt1, Q9D622); Glycerol-3-phosphate acyltransferase; Cardiolipin synthase

## Genes in the diagram
Gpam, Crls1

## Metabolites
CDP-DG(14:0/18:2(9Z,12Z)); Coenzyme A; Cytidine monophosphate; Cytidine triphosphate; Dihydroxyacetone phosphate; Glycerol 3-phosphate; Hydrogen Ion; Linoleoyl-CoA; LysoPA(18:2(9Z,12Z)/0:0); NAD; NADH; PA(18:2(9Z,12Z)/18:4(6Z,9Z,12Z,15Z)); PG(16:0/16:0); Phosphate; Pyrophosphate; Stearidonoyl-CoA; Water